AGORA2 Bacillus amyloliquefaciens FZB42: Reactions with no subsystem
Organism: Bacillus amyloliquefaciens FZB42
23 reactions and 38 genes.

- ADP [cytosol] + 4 H+ [extracellular space] + phosphate [cytosol] -> ATP [cytosol] + H2O [cytosol] + 3 H+ [cytosol]. ATP synthase (four protons for one ATP) (EC 3.6.3.14), encoded by unknown gene and RBAM_RS16960 and RBAM_RS16965 and unknown gene and flhO [RBAM_RS16990] and glcR [RBAM_RS16950] and RBAM_RS16955 and unknown gene and mscL [RBAM_RS16970]. MetaNetX MNXR81785.
- 2 H+ [cytosol] + 0.5 O2 [cytosol] + Ubiquinol-8 [cytosol] -> H2O [cytosol] + 2 H+ [extracellular space] + Ubiquinone-8 [cytosol]. cytochrome oxidase bd (ubiquinol-8: 2 protons) (EC 1.10.3.14), encoded by 326423.5.2827_17.peg or 326423.5.2828_19.peg or 326423.5.3656_19.peg or 326423.5.3657_17.peg. MetaNetX MNXR55178.
- 4 H+ [cytosol] + Menaquinol 7 [cytosol] + 0.5 O2 [cytosol] -> H2O [cytosol] + 4 H+ [extracellular space] + Menaquinone 7 [cytosol]. menaquinol oxidase (7:2 protons) (EC 1.10.3.12), encoded by RBAM_RS17680 and pruA [RBAM_RS17685] and RBAM_RS17670 and RBAM_RS17675. MetaNetX MNXR94323.
- 2 Ferricytochrome c [cytosol] + H+ [cytosol] + Menaquinol 7 [cytosol] <-> 2 Ferrocytochrome C [cytosol] + 3 H+ [extracellular space] + Menaquinone 7 [cytosol]. Cytochrome-c reductase (menaquinol 7: 3 protons) (EC 1.10.2.2), encoded by RBAM_RS10305 and RBAM_RS10310 and RBAM_RS10300. MetaNetX MNXR94321.
- 2 Ferrocytochrome C + 2 H+ + 0.5 O2 -> 2 Ferricytochrome c + H2O in the cytosol. cytochrome-c oxidase (2 protons) (EC 1.9.3.1), encoded by RBAM_RS07360 or RBAM_RS07375 or RBAM_RS07365 or RBAM_RS07370. MetaNetX MNXR68605.
- 2 Ferrocytochrome C [cytosol] + 6 H+ [cytosol] + 0.5 O2 [cytosol] -> 2 Ferricytochrome c [cytosol] + H2O [cytosol] + 4 H+ [extracellular space]. cytochrome-c oxidase (H+/e- = 2) (EC 1.9.3.1), encoded by RBAM_RS07365 and RBAM_RS07360 and RBAM_RS07375 and RBAM_RS07370. MetaNetX MNXR80471.
- Reduced FMN + Isethionic acid + O2 -> FMN + glycolaldehyde + H2O + H+ + Sulfite in the cytosol. FMNH2-dependent monooxygenase (EC 1.14.14.5), encoded by RBAM_RS04555. MetaNetX MNXR82815.
- Reduced FMN + methanesulfonate + O2 -> formaldehyde + FMN + H2O + H+ + Sulfite in the cytosol. FMNH2-dependent monooxygenase (methanesulfonate) (EC 1.14.14.34, 1.14.14.5, 1.14.14.), encoded by RBAM_RS04555. MetaNetX MNXR82816.
- ethanesulfonate + Reduced FMN + O2 -> Acetaldehyde + FMN + H2O + H+ + Sulfite in the cytosol. FMNH2-dependent monooxygenase (ethanesulfonate), encoded by RBAM_RS04555. MetaNetX MNXR82817.
- butanesulfonate + Reduced FMN + O2 -> Butanal + FMN + H2O + H+ + Sulfite in the cytosol. FMNH2-dependent monooxygenase (butanesulfonate) (EC 1.14.14.5), encoded by RBAM_RS04555. MetaNetX MNXR82818.
- Reduced FMN + hexanesulfonate + O2 -> FMN + H2O + H+ + hexanal + Sulfite in the cytosol. FMN-dependent monooxygenase (hexanesulfonate), encoded by RBAM_RS04555. MetaNetX MNXR94327.
- Reduced FMN + O2 + sulfoacetate -> FMN + glyoxylate + H2O + H+ + Sulfite in the cytosol. FMNH2-dependent monooxygenase (sulfoacetate), encoded by RBAM_RS04555. MetaNetX MNXR82820.
- Hydrogen [cytosol] + 2 H+ [cytosol] + Ubiquinone-8 [cytosol] -> 2 H+ [extracellular space] + Ubiquinol-8 [cytosol]. hydrogenase (ubiquinone-8: 2 protons) (EC 1.12.99.6), encoded by (RBAM_RS13835 or RBAM_RS17980) and unknown genes. MetaNetX MNXR69266.
- H+ + NADH + Ubiquinone-8 -> NAD+ + Ubiquinol-8 in the cytosol. NADH dehydrogenase (ubiquinone-8 ) (EC 1.6.5.3), encoded by RBAM_RS06190 or RBAM_RS14635 or mnhG [RBAM_RS14555]. MetaNetX MNXR83430.
- 2-Demethylmenaquinone 8 + H+ + NADH -> 2-Demethylmenaquinol 8 + NAD+ in the cytosol. NADH dehydrogenase (demethylmenaquinone-8 & 0 protons) (EC 1.6.5.3), encoded by mnhG [RBAM_RS14555] or RBAM_RS14635 or RBAM_RS06190. MetaNetX MNXR26765.
- 2 H+ [cytosol] + Nitrate [cytosol] + Ubiquinol-8 [cytosol] -> H2O [cytosol] + 2 H+ [extracellular space] + Nitrite [cytosol] + Ubiquinone-8 [cytosol]. Nitrate reductase (Ubiquinol-8) (EC 1.7.99.4), encoded by 326423.5.3494_3.peg or 326423.5.3495_4.peg or 326423.5.3496_2.peg or 326423.5.3497_1.peg. MetaNetX MNXR55771.
- 5 H+ + 3 NADH + Nitrite -> 2 H2O + 3 NAD+ + Ammonium in the cytosol. nitrite Reductase (NADH) (EC 1.7.1.15), encoded by 326423.5.316_52.peg or 326423.5.317_49.peg or 326423.5.319_49.peg. MetaNetX MNXR83471.
- 5 H+ + 3 NADPH + Nitrite -> 2 H2O + 3 NADP+ + Ammonium in the cytosol. Nitrite reductase (NADP) (EC 1.7.1.4), encoded by 326423.5.316_52.peg or 326423.5.317_49.peg or 326423.5.319_49.peg. MetaNetX MNXR83472.
- 4 H+ [cytosol] + Menaquinol 8 [cytosol] + 0.5 O2 [cytosol] -> H2O [cytosol] + 4 H+ [extracellular space] + Menaquinone 8 [cytosol]. Cytochrome oxidase, proton pump (Menaquinol) (EC 1.10.3.12), encoded by 326423.5.1480_5.peg or 326423.5.1481_6.peg or 326423.5.1482_7.peg or 326423.5.1483_8.peg.
- H+ + Menaquinone 8 + NADH -> Menaquinol 8 + NAD+ in the cytosol. NADH dehydrogenase (menaquinone-8 & 0 protons) (EC 1.6.5.3), encoded by RBAM_RS14635 or RBAM_RS06190 or mnhG [RBAM_RS14555]. MetaNetX MNXR83428.
- 2 H+ [cytosol] + Menaquinol 8 [cytosol] + 0.5 O2 [cytosol] -> H2O [cytosol] + 2 H+ [extracellular space] + Menaquinone 8 [cytosol]. cytochrome oxidase bd (menaquinol-8: 2 protons) (EC 1.10.3.12), encoded by 326423.5.2827_17.peg or 326423.5.2828_19.peg or 326423.5.3656_19.peg or 326423.5.3657_17.peg. MetaNetX MNXR68616.
- 0.0079397 10-Formyltetrahydrofolate + 0.0079397 2-Demethylmenaquinone 8 + 0.0079397 5-Methyltetrahydrofolate + 0.0079397 acyl carrier protein + 0.0018061 Peptidoglycan polymer (n subunits) + 0.0079397 Adenosylcobalamin + 0.0018061 Anteisoheptadecanoyllipoteichoic acid (n=24), linked, unsubstituted + 0.0018061 Anteisoheptadecanoyllipoteichoic acid (n=24), linked, N-acetyl-D-glucosamine + 0.0018061 Anteisoheptadecanoyllipoteichoic acid (n=24), linked, D-alanine substituted + 0.0018061 Anteisoheptadecanoyllipoteichoic acid (n=24), linked, glucose substituted + 0.26756 L-alanine + 0.0079397 S-Adenosyl-L-methionine + 0.1934 L-arginine + 0.14833 L-asparagine + 0.14833 L-aspartate + 41.2914 ATP + 0.0079397 calcium(2+) + 0.0079397 Chloride + 0.0085871 cardiolipin (tetraoctadecanoyl, n-C18:0) + 0.0085871 cardiolipin (14-methyl-hexadecanoyl, anteiso-C17) + 0.0085871 cardiolipin (15-methyl-hexadecanoyl, iso-C17) + 0.0079397 CoA + 0.0079397 Co2+ + 0.026124 CTP + 0.0079397 Cu2+ + 0.056954 L-cysteine + 0.014378 dATP + 0.012497 dCTP + 0.012497 dGTP + DNA replication + 0.014378 dTTP + 0.0079397 FAD + 0.0079397 Fe2+ + 0.0079397 Fe3+ + 0.261 L-glutamine + 0.261 L-glutamate + 0.40933 Glycine + 0.0018061 glycerol teichoic acid (n=45), linked, unsubstituted + 0.0018061 glycerol teichoic acid (n=45), linked, D-ala substituted + 0.0018061 glycerol teichoic acid (n=45), linked, glucose substituted + 0.0079397 Reduced glutathione + 0.042403 GTP + 41.257 H+ + 0.081948 L-histidine + 0.0018061 Isoheptadecanoyllipoteichoic acid (n=24), linked, unsubstituted + 0.0018061 Isoheptadecanoyllipoteichoic acid (n=24), linked, N-acetyl-D-glucosamine + 0.0018061 Isoheptadecanoyllipoteichoic acid (n=24), linked, D-alanine substituted + 0.0018061 Isoheptadecanoyllipoteichoic acid (n=24), linked, glucose substituted + 0.27043 L-isoleucine + 0.0079397 potassium + 0.34746 L-leucine + 0.3237 L-lysine + 0.1135 L-methionine + 0.0079397 magnesium + 0.0079397 Mn2+ + 0.0079397 Menaquinone 8 + 0.0079397 NAD+ + 0.0079397 NADP+ + 0.0085871 phosphatidylethanolamine (dioctadecanoyl, n-C18:0) + 0.0085871 Phosphatidylethanolamine (14-methyl-hexadecanoyl, anteiso-C17) + 0.0085871 Phosphatidylethanolamine (15-methyl-hexadecanoyl, iso-C17) + 0.0085871 Phosphatidylglycerol (dioctadecanoyl, n-C18:0) + 0.0085871 Phosphatidylglycerol (14-methyl-hexadecanoyl, anteiso-C17) + 0.0085871 Phosphatidylglycerol (15-methyl-hexadecanoyl, iso-C17) + 0.17619 L-phenylalanine + 0.0079397 Protoheme + 0.16103 L-proline + Protein biosynthesis + 0.0079397 Putrescine + 0.0079397 Pyridoxal 5-phosphate + 0.0079397 Ubiquinone-8 + 0.0079397 Riboflavin + RNA transcription + 0.21675 L-serine + 0.0079397 Siroheme + 0.0079397 sulfate + 0.0079397 Spermidine + 0.0018061 Stearoyllipoteichoic acid (n=24), linked, unsubstituted + 0.0018061 Stearoyllipoteichoic acid (n=24), linked, N-acetyl-D-glucosamine + 0.0018061 Stearoyllipoteichoic acid (n=24), linked, D-alanine substituted + 0.0018061 Stearoyllipoteichoic acid (n=24), linked, glucose substituted + 0.0018061 minor teichoic acid (acetylgalactosamine glucose phosphate, n=30) + 0.001806 teichuronic acid (GlcA + GalNac, 45 repeating unit) + 0.0079397 5,6,7,8-Tetrahydrofolate + 0.0079397 Thiamine diphosphate + 0.18684 L-threonine + 0.054496 L-tryptophan + 0.11104 L-tyrosine + 0.0018061 Undecaprenyl diphosphate + 0.001806 UDP-D-glucuronate + 0.028225 UTP + 0.30772 L-valine + 0.0079397 Zinc -> 0.0072242 Peptidoglycan polymer (n-1 subunits) + 41.257 ADP + 0.0079397 apoprotein + Produced biomass + 0.0079397 Cobinamide + 0.0079397 5,6-Dimethylbenzimidazole + 45.354 H2O + 41.2491 phosphate + 0.1849 Diphosphate in the cytosol. bio1, no gene assigned.
- 2 H+ [cytosol] + Menaquinol 8 [cytosol] + Nitrate [cytosol] -> H2O [cytosol] + 2 H+ [extracellular space] + Menaquinone 8 [cytosol] + Nitrite [cytosol]. Nitrate reductase (Menaquinol-8) (EC 1.7.99.4), encoded by 326423.5.3494_3.peg or 326423.5.3495_4.peg or 326423.5.3496_2.peg or 326423.5.3497_1.peg. MetaNetX MNXR69545.